A KEGG organism pathway
Organism: Cupriavidus necator H16 (Prokaryotes > Bacteria > Betaproteobacteria > Cupriavidus)
Derived from the reference map by orthology, which does not show that the pathway is active here.

[Reaction sequence 1]
1. Pyruvate => (S)-2-Acetolactate. (S)-2-Acetolactate + CO2 <=> 2 Pyruvate (R00226, EC 2.2.1.6). Catalysed by acetolactate synthase I/II/III large subunit: ilvB (H16_A1035), h16_A2231 (H16_A2231), h16_B0313 (H16_B0313), h16_B0589 (H16_B0589), h16_B0735 (H16_B0735), h16_B2452 (H16_B2452); acetolactate synthase I/III small subunit: ilvH (H16_A1036).
2. (S)-2-Acetolactate <=> 3-Hydroxy-3-methyl-2-oxobutanoic acid (R05071, EC 1.1.1.86). Catalysed by ketol-acid reductoisomerase: ilvC (H16_A1037).
3. 3-Hydroxy-3-methyl-2-oxobutanoic acid => (R)-2,3-Dihydroxy-3-methylbutanoate. (R)-2,3-Dihydroxy-3-methylbutanoate + NADP+ <=> 3-Hydroxy-3-methyl-2-oxobutanoic acid + NADPH + H+ (R04440, EC 1.1.1.86). Catalysed by ketol-acid reductoisomerase: ilvC.
- Alternative to steps 2-3: (S)-2-Acetolactate => (R)-2,3-Dihydroxy-3-methylbutanoate. (R)-2,3-Dihydroxy-3-methylbutanoate + NADP+ <=> (S)-2-Acetolactate + NADPH + H+ (R04439, EC 1.1.1.86). Catalysed by ketol-acid reductoisomerase: ilvC.
4. (R)-2,3-Dihydroxy-3-methylbutanoate => 3-Methyl-2-oxobutanoic acid. (R)-2,3-Dihydroxy-3-methylbutanoate <=> 3-Methyl-2-oxobutanoic acid + H2O (R04441, EC 4.2.1.9). Catalysed by dihydroxy-acid dehydratase: h16_A2987 (H16_A2987), h16_B0280 (H16_B0280).
5. 3-Methyl-2-oxobutanoic acid <=> L-Valine. L-Valine + 2-Oxoglutarate <=> 3-Methyl-2-oxobutanoic acid + L-Glutamate (R01214, EC 2.6.1.42). Catalysed by branched-chain amino acid aminotransferase: h16_A0561 (H16_A0561).
6. New starting compound: 2-Oxobutanoate => (S)-2-Aceto-2-hydroxybutanoate. Pyruvate + 2-Oxobutanoate <=> (S)-2-Aceto-2-hydroxybutanoate + CO2 (R08648, EC 2.2.1.6). Catalysed by acetolactate synthase I/II/III large subunit: ilvB, h16_A2231, h16_B0313, h16_B0589, h16_B0735, h16_B2452; acetolactate synthase I/III small subunit: ilvH.
7. (S)-2-Aceto-2-hydroxybutanoate <=> (R)-3-Hydroxy-3-methyl-2-oxopentanoate (R05069, EC 1.1.1.86). Catalysed by ketol-acid reductoisomerase: ilvC.
8. (R)-3-Hydroxy-3-methyl-2-oxopentanoate => (R)-2,3-Dihydroxy-3-methylpentanoate. (R)-2,3-Dihydroxy-3-methylpentanoate + NADP+ <=> (R)-3-Hydroxy-3-methyl-2-oxopentanoate + NADPH + H+ (R05068, EC 1.1.1.86). Catalysed by ketol-acid reductoisomerase: ilvC.
9. (R)-2,3-Dihydroxy-3-methylpentanoate => (S)-3-Methyl-2-oxopentanoic acid. (R)-2,3-Dihydroxy-3-methylpentanoate <=> (S)-3-Methyl-2-oxopentanoic acid + H2O (R05070, EC 4.2.1.9). Catalysed by dihydroxy-acid dehydratase: h16_A2987, h16_B0280.
10. (S)-3-Methyl-2-oxopentanoic acid <=> L-Isoleucine. L-Isoleucine + 2-Oxoglutarate <=> (S)-3-Methyl-2-oxopentanoic acid + L-Glutamate (R02199, EC 2.6.1.42). Catalysed by branched-chain amino acid aminotransferase: h16_A0561.

[Reaction sequence 2]
1. L-Aspartate => 4-Phospho-L-aspartate. ATP + L-Aspartate <=> ADP + 4-Phospho-L-aspartate (R00480, EC 2.7.2.4). Catalysed by aspartate kinase: lysC (H16_A1225).
2. 4-Phospho-L-aspartate => L-Aspartate 4-semialdehyde. L-Aspartate 4-semialdehyde + Orthophosphate + NADP+ <=> 4-Phospho-L-aspartate + NADPH + H+ (R02291, EC 1.2.1.11). Catalysed by aspartate-semialdehyde dehydrogenase: asd (H16_A2618).
3. L-Aspartate 4-semialdehyde => (2S,4S)-4-Hydroxy-2,3,4,5-tetrahydrodipicolinate. L-Aspartate 4-semialdehyde + Pyruvate <=> (2S,4S)-4-Hydroxy-2,3,4,5-tetrahydrodipicolinate + H2O (R10147, EC 4.3.3.7). Catalysed by 4-hydroxy-tetrahydrodipicolinate synthase: dapA1 (H16_A1204), dapA3 (H16_B0891), dapA4 (H16_B1831).
4. (2S,4S)-4-Hydroxy-2,3,4,5-tetrahydrodipicolinate => 2,3,4,5-Tetrahydrodipicolinate. 2,3,4,5-Tetrahydrodipicolinate + NAD+ + H2O <=> (2S,4S)-4-Hydroxy-2,3,4,5-tetrahydrodipicolinate + NADH + H+ (R04198, EC 1.17.1.8). Catalysed by 4-hydroxy-tetrahydrodipicolinate reductase: dapB (H16_A3141), h16_A3348 (H16_A3348). Alternatively: 2,3,4,5-Tetrahydrodipicolinate + NADP+ + H2O <=> (2S,4S)-4-Hydroxy-2,3,4,5-tetrahydrodipicolinate + NADPH + H+ (R04199, EC 1.17.1.8). Catalysed by 4-hydroxy-tetrahydrodipicolinate reductase: dapB, h16_A3348.
5. 2,3,4,5-Tetrahydrodipicolinate => N-Succinyl-2-L-amino-6-oxoheptanedioate. Succinyl-CoA + 2,3,4,5-Tetrahydrodipicolinate + H2O <=> CoA + N-Succinyl-2-L-amino-6-oxoheptanedioate (R04365, EC 2.3.1.117). Catalysed by 2,3,4,5-tetrahydropyridine-2,6-dicarboxylate N-succinyltransferase: dapD (H16_A2066).
6. N-Succinyl-2-L-amino-6-oxoheptanedioate => N-Succinyl-LL-2,6-diaminoheptanedioate. N-Succinyl-LL-2,6-diaminoheptanedioate + 2-Oxoglutarate <=> N-Succinyl-2-L-amino-6-oxoheptanedioate + L-Glutamate (R04475, EC 2.6.1.17). Catalysed by acetylornithine/N-succinyldiaminopimelate aminotransferase: argD (H16_A3025); N-succinyldiaminopimelate aminotransferase: h16_A2065 (H16_A2065).
7. N-Succinyl-LL-2,6-diaminoheptanedioate => LL-2,6-Diaminoheptanedioate. N-Succinyl-LL-2,6-diaminoheptanedioate + H2O <=> Succinate + LL-2,6-Diaminoheptanedioate (R02734, EC 3.5.1.18). Catalysed by succinyl-diaminopimelate desuccinylase: dapE (H16_A2069).
8. LL-2,6-Diaminoheptanedioate <=> meso-2,6-Diaminoheptanedioate (R02735, EC 5.1.1.7). Catalysed by diaminopimelate epimerase: dapF (H16_A0227).
9. meso-2,6-Diaminoheptanedioate => L-Lysine. meso-2,6-Diaminoheptanedioate <=> L-Lysine + CO2 (R00451, EC 4.1.1.20). Catalysed by diaminopimelate decarboxylase: lysA2 (H16_A3443), lysA (PHG121).

[Reaction sequence 3]
1. 5-Phospho-alpha-D-ribose 1-diphosphate => 1-(5-Phospho-D-ribosyl)-ATP. 1-(5-Phospho-D-ribosyl)-ATP + Diphosphate <=> ATP + 5-Phospho-alpha-D-ribose 1-diphosphate (R01071, EC 2.4.2.17). Catalysed by ATP phosphoribosyltransferase: hisG (H16_A3417); ATP phosphoribosyltransferase regulatory subunit: hisZ (H16_A2355).
2. 1-(5-Phospho-D-ribosyl)-ATP => Phosphoribosyl-AMP. 1-(5-Phospho-D-ribosyl)-ATP + H2O <=> Phosphoribosyl-AMP + Diphosphate (R04035, EC 3.6.1.31). Catalysed by phosphoribosyl-ATP pyrophosphohydrolase: hisE (H16_A3408).
3. Phosphoribosyl-AMP => 5-(5-Phospho-D-ribosylaminoformimino)-1-(5-phosphoribosyl)-imidazole-4-carboxamide. Phosphoribosyl-AMP + H2O <=> 5-(5-Phospho-D-ribosylaminoformimino)-1-(5-phosphoribosyl)-imidazole-4-carboxamide (R04037, EC 3.5.4.19). Catalysed by phosphoribosyl-AMP cyclohydrolase: hisI (H16_A3409).
4. 5-(5-Phospho-D-ribosylaminoformimino)-1-(5-phosphoribosyl)-imidazole-4-carboxamide <=> N-(5'-Phospho-D-1'-ribulosylformimino)-5-amino-1-(5''-phospho-D-ribosyl)-4-imidazolecarboxamide (R04640, EC 5.3.1.16). Catalysed by phosphoribosylformimino-5-aminoimidazole carboxamide ribotide isomerase: hisA (H16_A3411).
5. N-(5'-Phospho-D-1'-ribulosylformimino)-5-amino-1-(5''-phospho-D-ribosyl)-4-imidazolecarboxamide => D-erythro-1-(Imidazol-4-yl)glycerol 3-phosphate. N-(5'-Phospho-D-1'-ribulosylformimino)-5-amino-1-(5''-phospho-D-ribosyl)-4-imidazolecarboxamide + L-Glutamine <=> D-erythro-1-(Imidazol-4-yl)glycerol 3-phosphate + 1-(5'-Phosphoribosyl)-5-amino-4-imidazolecarboxamide + L-Glutamate (R04558, EC 4.3.2.10). Catalysed by imidazole glycerol-phosphate synthase subunit HisF: hisF (H16_A3410); imidazole glycerol-phosphate synthase subunit HisH: hisH (H16_A3412).
6. D-erythro-1-(Imidazol-4-yl)glycerol 3-phosphate => 3-(Imidazol-4-yl)-2-oxopropyl phosphate. D-erythro-1-(Imidazol-4-yl)glycerol 3-phosphate <=> 3-(Imidazol-4-yl)-2-oxopropyl phosphate + H2O (R03457, EC 4.2.1.19). Catalysed by imidazoleglycerol-phosphate dehydratase: hisB (H16_A3414).
7. 3-(Imidazol-4-yl)-2-oxopropyl phosphate => L-Histidinol phosphate. L-Histidinol phosphate + 2-Oxoglutarate <=> 3-(Imidazol-4-yl)-2-oxopropyl phosphate + L-Glutamate (R03243, EC 2.6.1.9). Catalysed by histidinol-phosphate aminotransferase: hisC1 (H16_A0793), hisC2 (H16_A3415).
8. L-Histidinol phosphate => L-Histidinol. L-Histidinol phosphate + H2O <=> L-Histidinol + Orthophosphate (R03013, EC 3.1.3.15). Catalysed by histidinol-phosphatase: serB2 (H16_A3080), serB3 (H16_B1164).
9. L-Histidinol => L-Histidinal. L-Histidinol + NAD+ <=> L-Histidinal + NADH + H+ (R03012, EC 1.1.1.23). Catalysed by histidinol dehydrogenase: hisD (H16_A3416).
10. L-Histidinal => L-Histidine. L-Histidinal + H2O + NAD+ <=> L-Histidine + NADH + H+ (R01163, EC 1.1.1.23). Catalysed by histidinol dehydrogenase: hisD.

[Reaction sequence 4]
1. Phosphoenolpyruvate + D-Erythrose 4-phosphate => 2-Dehydro-3-deoxy-D-arabino-heptonate 7-phosphate. Phosphoenolpyruvate + D-Erythrose 4-phosphate + H2O <=> 2-Dehydro-3-deoxy-D-arabino-heptonate 7-phosphate + Orthophosphate (R01826, EC 2.5.1.54). Catalysed by 3-deoxy-7-phosphoheptulonate synthase: aroG1 (H16_A1122), aroG2 (H16_B1076).
2. 2-Dehydro-3-deoxy-D-arabino-heptonate 7-phosphate => 3-Dehydroquinate. 2-Dehydro-3-deoxy-D-arabino-heptonate 7-phosphate <=> 3-Dehydroquinate + Orthophosphate (R03083, EC 4.2.3.4). Catalysed by 3-dehydroquinate synthase: aroB (H16_A3434).
3. 3-Dehydroquinate => 3-Dehydroshikimate. 3-Dehydroquinate <=> 3-Dehydroshikimate + H2O (R03084, EC 4.2.1.10). Catalysed by 3-dehydroquinate dehydratase II: aroQ1 (H16_A3170), aroQ2 (H16_B0465).
4. 3-Dehydroshikimate => Shikimate. Shikimate + NADP+ <=> 3-Dehydroshikimate + NADPH + H+ (R02413, EC 1.1.1.25). Catalysed by shikimate dehydrogenase: aroE (H16_A3161).
5. Shikimate => Shikimate 3-phosphate. ATP + Shikimate <=> ADP + Shikimate 3-phosphate (R02412, EC 2.7.1.71). Catalysed by shikimate kinase: aroL (H16_A3435).
6. Shikimate 3-phosphate => 5-O-(1-Carboxyvinyl)-3-phosphoshikimate. Phosphoenolpyruvate + Shikimate 3-phosphate <=> Orthophosphate + 5-O-(1-Carboxyvinyl)-3-phosphoshikimate (R03460, EC 2.5.1.19). Catalysed by 3-phosphoshikimate 1-carboxyvinyltransferase: aroA (H16_A0795).
7. 5-O-(1-Carboxyvinyl)-3-phosphoshikimate => Chorismate. 5-O-(1-Carboxyvinyl)-3-phosphoshikimate <=> Chorismate + Orthophosphate (R01714, EC 4.2.3.5). Catalysed by chorismate synthase: aroC (H16_A1317).

[Reaction sequence 5]
1. Chorismate => Anthranilate. Chorismate + Ammonia <=> Anthranilate + Pyruvate + H2O (R00985, EC 4.1.3.27). Catalysed by anthranilate synthase component I: trpE (H16_A3319); anthranilate synthase component II: trpG (H16_A3320). Alternatively: Chorismate + L-Glutamine <=> Anthranilate + Pyruvate + L-Glutamate (R00986, EC 4.1.3.27). Catalysed by anthranilate synthase component I: trpE; anthranilate synthase component II: trpG.
2. Anthranilate => N-(5-Phospho-D-ribosyl)anthranilate. N-(5-Phospho-D-ribosyl)anthranilate + Diphosphate <=> Anthranilate + 5-Phospho-alpha-D-ribose 1-diphosphate (R01073, EC 2.4.2.18). Catalysed by anthranilate phosphoribosyltransferase: trpD2 (H16_A0356), trpD1 (H16_A3321).
3. N-(5-Phospho-D-ribosyl)anthranilate <=> 1-(2-Carboxyphenylamino)-1-deoxy-D-ribulose 5-phosphate (R03509, EC 5.3.1.24). Catalysed by phosphoribosylanthranilate isomerase: trpF (H16_A2615).
4. 1-(2-Carboxyphenylamino)-1-deoxy-D-ribulose 5-phosphate => Indoleglycerol phosphate. 1-(2-Carboxyphenylamino)-1-deoxy-D-ribulose 5-phosphate <=> Indoleglycerol phosphate + CO2 + H2O (R03508, EC 4.1.1.48). Catalysed by indole-3-glycerol phosphate synthase: trpC (H16_A3322).
5. Indoleglycerol phosphate => L-Tryptophan. L-Serine + Indoleglycerol phosphate <=> L-Tryptophan + D-Glyceraldehyde 3-phosphate + H2O (R02722, EC 4.2.1.20). Catalysed by tryptophan synthase alpha chain: trpA (H16_A2612); tryptophan synthase beta chain: trpB (H16_A2614).

[Reaction sequence 6]
1. L-Glutamate => N-Acetyl-L-glutamate. Acetyl-CoA + L-Glutamate <=> CoA + N-Acetyl-L-glutamate (R00259, EC 2.3.1.1). Catalysed by amino-acid N-acetyltransferase: h16_A0269 (H16_A0269), h16_A1683 (H16_A1683), h16_B1899 (H16_B1899); glutamate N-acetyltransferase / amino-acid N-acetyltransferase: argJ (H16_A3263); amino-acid N-acetyltransferase: argAB (H16_A2343).
2. N-Acetyl-L-glutamate => N-Acetyl-L-glutamate 5-phosphate. ATP + N-Acetyl-L-glutamate <=> ADP + N-Acetyl-L-glutamate 5-phosphate (R02649, EC 2.7.2.8). Catalysed by acetylglutamate kinase: argB (H16_A0208).
3. N-Acetyl-L-glutamate 5-phosphate => N-Acetyl-L-glutamate 5-semialdehyde. N-Acetyl-L-glutamate 5-semialdehyde + Orthophosphate + NADP+ <=> N-Acetyl-L-glutamate 5-phosphate + NADPH + H+ (R03443, EC 1.2.1.38). Catalysed by N-acetyl-gamma-glutamyl-phosphate reductase: argC1 (H16_A0220), argC2 (H16_B0337).
4. N-Acetyl-L-glutamate 5-semialdehyde => N-Acetylornithine. N-Acetylornithine + 2-Oxoglutarate <=> N-Acetyl-L-glutamate 5-semialdehyde + L-Glutamate (R02283, EC 2.6.1.11). Catalysed by acetylornithine/N-succinyldiaminopimelate aminotransferase: argD.
5. N-Acetylornithine => L-Ornithine. N-Acetylornithine + H2O <=> Acetate + L-Ornithine (R00669, EC 3.5.1.16). Catalysed by acetylornithine deacetylase: argE1 (H16_A1454), argE2 (H16_B0459). Alternatively: N-Acetylornithine + L-Glutamate <=> L-Ornithine + N-Acetyl-L-glutamate (R02282, EC 2.3.1.35). Catalysed by glutamate N-acetyltransferase / amino-acid N-acetyltransferase: argJ.

[Reaction sequence 7]
1. Glycerone phosphate <=> D-Glyceraldehyde 3-phosphate. D-Glyceraldehyde 3-phosphate <=> Glycerone phosphate (R01015, EC 5.3.1.1). Catalysed by triosephosphate isomerase (TIM): tim (H16_A1047).
2. D-Glyceraldehyde 3-phosphate <=> 3-Phospho-D-glyceroyl phosphate. D-Glyceraldehyde 3-phosphate + Orthophosphate + NAD+ <=> 3-Phospho-D-glyceroyl phosphate + NADH + H+ (R01061, EC 1.2.1.12). Catalysed by glyceraldehyde 3-phosphate dehydrogenase (phosphorylating): gapA (H16_A3146), cbbG2 (H16_B1386), cbbGp (PHG418).
3. 3-Phospho-D-glyceroyl phosphate <=> 3-Phospho-D-glycerate. ATP + 3-Phospho-D-glycerate <=> ADP + 3-Phospho-D-glyceroyl phosphate (R01512, EC 2.7.2.3). Catalysed by phosphoglycerate kinase: pgk (H16_A0566), cbbK2 (H16_B1385), cbbKp (PHG417).
4. 3-Phospho-D-glycerate <=> 2-Phospho-D-glycerate. 2-Phospho-D-glycerate <=> 3-Phospho-D-glycerate (R01518, EC 5.4.2.11). Catalysed by 2,3-bisphosphoglycerate-dependent phosphoglycerate mutase: pgam1 (H16_A0332); 2,3-bisphosphoglycerate-dependent phosphoglycerate mutase: pgam2 (H16_A0493).
5. 2-Phospho-D-glycerate <=> Phosphoenolpyruvate. 2-Phospho-D-glycerate <=> Phosphoenolpyruvate + H2O (R00658, EC 4.2.1.11). Catalysed by enolase 1/2/3: eno (H16_A1188).
6. Phosphoenolpyruvate => Pyruvate. ATP + Pyruvate <=> ADP + Phosphoenolpyruvate (R00200, EC 2.7.1.40). Catalysed by pyruvate kinase: pyk1 (H16_A0567), pyk2 (H16_A3602), pyk3 (H16_B0961).

[Reaction sequence 8]
1. L-Aspartate => 4-Phospho-L-aspartate. Reaction R00480 (lysC), as in step 1 of reaction sequence 2.
2. 4-Phospho-L-aspartate => L-Aspartate 4-semialdehyde. Reaction R02291 (asd), as in step 2 of reaction sequence 2.
3. L-Aspartate 4-semialdehyde => L-Homoserine. L-Homoserine + NAD+ <=> L-Aspartate 4-semialdehyde + NADH + H+ (R01773, EC 1.1.1.3). Catalysed by homoserine dehydrogenase: thrA (H16_A2266). Alternatively: L-Homoserine + NADP+ <=> L-Aspartate 4-semialdehyde + NADPH + H+ (R01775, EC 1.1.1.3). Catalysed by homoserine dehydrogenase: thrA.
4. L-Homoserine => O-Phospho-L-homoserine. ATP + L-Homoserine <=> ADP + O-Phospho-L-homoserine (R01771, EC 2.7.1.39). Catalysed by homoserine kinase type II: thrB (H16_A2744).
5. O-Phospho-L-homoserine => L-Threonine. O-Phospho-L-homoserine + H2O <=> L-Threonine + Orthophosphate (R01466, EC 4.2.3.1). Catalysed by threonine synthase: thrC (H16_A2265), h16_B0301 (H16_B0301).

[Reaction sequence 9]
1. D-Fructose 6-phosphate + D-Glyceraldehyde 3-phosphate <=> D-Erythrose 4-phosphate + D-Xylulose 5-phosphate (R01067, EC 2.2.1.1). Catalysed by transketolase: tktA (H16_A3147), cbbT2 (H16_B1388), cbbTp (PHG420).
2. D-Erythrose 4-phosphate + D-Fructose 6-phosphate <=> Sedoheptulose 7-phosphate + D-Glyceraldehyde 3-phosphate. Sedoheptulose 7-phosphate + D-Glyceraldehyde 3-phosphate <=> D-Erythrose 4-phosphate + D-Fructose 6-phosphate (R08575, EC 2.2.1.2). Catalysed by transaldolase: tal (H16_A2346).
3. Sedoheptulose 7-phosphate + D-Glyceraldehyde 3-phosphate <=> D-Ribose 5-phosphate + D-Xylulose 5-phosphate (R01641, EC 2.2.1.1). Catalysed by transketolase: tktA, cbbT2, cbbTp.
4. D-Xylulose 5-phosphate <=> D-Ribulose 5-phosphate. D-Ribulose 5-phosphate <=> D-Xylulose 5-phosphate (R01529, EC 5.1.3.1). Catalysed by ribulose-phosphate 3-epimerase: rpe (H16_A3317), cbbE2 (H16_B1391), cbbEp (PHG423).
5. D-Ribulose 5-phosphate <=> D-Ribose 5-phosphate. D-Ribose 5-phosphate <=> D-Ribulose 5-phosphate (R01056, EC 5.3.1.6). Catalysed by ribose 5-phosphate isomerase A: rpiA (H16_A2345).

[Reaction sequence 10]
1. Oxaloacetate + Acetyl-CoA => Citrate. Citrate + CoA <=> Acetyl-CoA + H2O + Oxaloacetate (R00351, EC 2.3.3.1, 2.3.3.5). Catalysed by citrate synthase: h16_A1229 (H16_A1229), cisY (H16_A2627), h16_B0357 (H16_B0357), h16_B0414 (H16_B0414), h16_B2211 (H16_B2211); 2-methylcitrate synthase: prpC1 (H16_A1906), prpC2 (H16_A2636).
2. Citrate => Isocitrate. Citrate <=> cis-Aconitate + H2O (R01325, EC 4.2.1.3). Catalysed by aconitate hydratase: acnA (H16_A2638); aconitate hydratase 2 / 2-methylisocitrate dehydratase: acnB (H16_B0568). Then: Isocitrate <=> cis-Aconitate + H2O (R01900, EC 4.2.1.3). Catalysed by aconitate hydratase: acnA; aconitate hydratase 2 / 2-methylisocitrate dehydratase: acnB. Alternatively: Citrate <=> Isocitrate (R01324, EC 4.2.1.3). Catalysed by aconitate hydratase: acnA; aconitate hydratase 2 / 2-methylisocitrate dehydratase: acnB.
3. Isocitrate => 2-Oxoglutarate. Isocitrate + NADP+ <=> Oxalosuccinate + NADPH + H+ (R01899, EC 1.1.1.42). Catalysed by isocitrate dehydrogenase: icd1 (H16_A3056), icd2 (H16_B1931). Then: Oxalosuccinate <=> 2-Oxoglutarate + CO2 (R00268, EC 1.1.1.42). Catalysed by isocitrate dehydrogenase: icd1, icd2. Alternatively: Isocitrate + NADP+ <=> 2-Oxoglutarate + CO2 + NADPH + H+ (R00267, EC 1.1.1.42). Catalysed by isocitrate dehydrogenase: icd1, icd2. Alternatively: Isocitrate + NAD+ <=> 2-Oxoglutarate + CO2 + NADH + H+ (R00709, EC 1.1.1.41). Catalysed by isocitrate dehydrogenase (NAD+): icd3 (H16_B1016).

[Reaction sequence 11]
1. 3-Phospho-D-glycerate <=> 3-Phosphonooxypyruvate. 3-Phospho-D-glycerate + NAD+ <=> 3-Phosphonooxypyruvate + NADH + H+ (R01513, EC 1.1.1.95). Catalysed by D-3-phosphoglycerate dehydrogenase / 2-oxoglutarate reductase: serA1 (H16_A3712), serA2 (H16_B0347), serA4 (H16_B0824), serA6 (H16_B1819).
2. 3-Phosphonooxypyruvate <=> O-Phospho-L-serine. O-Phospho-L-serine + 2-Oxoglutarate <=> 3-Phosphonooxypyruvate + L-Glutamate (R04173, EC 2.6.1.52). Catalysed by phosphoserine aminotransferase: serC (H16_A0791).
3. O-Phospho-L-serine => L-Serine. O-Phospho-L-serine + H2O <=> L-Serine + Orthophosphate (R00582, EC 3.1.3.3). Catalysed by phosphoserine phosphatase: serB1 (H16_A1452).

[Reaction sequence 12]
1. Chorismate <=> Prephenate (R01715, EC 5.4.99.5). Catalysed by chorismate mutase / prephenate dehydratase: pheA (H16_A0792).
2. Prephenate => Phenylpyruvate. Prephenate <=> Phenylpyruvate + H2O + CO2 (R01373, EC 4.2.1.51). Catalysed by chorismate mutase / prephenate dehydratase: pheA.
3. Phenylpyruvate => L-Phenylalanine. L-Phenylalanine + 2-Oxoglutarate <=> Phenylpyruvate + L-Glutamate (R00694, EC 2.6.1.57, 2.6.1.9). Catalysed by histidinol-phosphate aminotransferase: hisC1, hisC2; aromatic-amino-acid transaminase: tyrB1 (H16_A1151), h16_A1494 (H16_A1494), tyrB2 (H16_B1081).

[Reaction sequence 13]
1. Chorismate => Prephenate. Reaction R01715 (pheA), as in step 1 of reaction sequence 12.
2. Prephenate => 3-(4-Hydroxyphenyl)pyruvate. Prephenate + NAD+ <=> 3-(4-Hydroxyphenyl)pyruvate + CO2 + NADH + H+ (R01728, EC 1.3.1.12). Catalysed by prephenate dehydrogenase: tyrA (H16_A0794).
3. 3-(4-Hydroxyphenyl)pyruvate => L-Tyrosine. L-Tyrosine + 2-Oxoglutarate <=> 3-(4-Hydroxyphenyl)pyruvate + L-Glutamate (R00734, EC 2.6.1.57, 2.6.1.9). Catalysed by histidinol-phosphate aminotransferase: hisC1, hisC2; aromatic-amino-acid transaminase: tyrB1, h16_A1494, tyrB2.

[Reaction sequence 14]
1. L-Glutamate => L-Glutamyl 5-phosphate. ATP + L-Glutamate <=> ADP + L-Glutamyl 5-phosphate (R00239, EC 2.7.2.11). Catalysed by glutamate 5-kinase: proB (H16_A3249).
2. L-Glutamyl 5-phosphate => L-Glutamate 5-semialdehyde. L-Glutamate 5-semialdehyde + Orthophosphate + NADP+ <=> L-Glutamyl 5-phosphate + NADPH + H+ (R03313, EC 1.2.1.41). Catalysed by glutamate-5-semialdehyde dehydrogenase: proA (H16_A3136).
3. L-Glutamate 5-semialdehyde => (S)-1-Pyrroline-5-carboxylate. L-Glutamate 5-semialdehyde <=> (S)-1-Pyrroline-5-carboxylate + H2O (R03314). Non-enzymatic.
4. (S)-1-Pyrroline-5-carboxylate => L-Proline. L-Proline + NADP+ <=> (S)-1-Pyrroline-5-carboxylate + NADPH + H+ (R01251, EC 1.5.1.2). Catalysed by pyrroline-5-carboxylate reductase: proC (H16_A3106).

[Reaction sequence 15]
1. Carbamoyl phosphate + L-Ornithine => L-Citrulline. Carbamoyl phosphate + L-Ornithine <=> Orthophosphate + L-Citrulline (R01398, EC 2.1.3.3). Catalysed by ornithine carbamoyltransferase: argF (H16_A3063).
2. L-Citrulline + L-Aspartate => N-(L-Arginino)succinate. ATP + L-Citrulline + L-Aspartate <=> AMP + Diphosphate + N-(L-Arginino)succinate (R01954, EC 6.3.4.5). Catalysed by argininosuccinate synthase: argG (H16_B2531).
3. N-(L-Arginino)succinate => L-Arginine + Fumarate. N-(L-Arginino)succinate <=> Fumarate + L-Arginine (R01086, EC 4.3.2.1). Catalysed by argininosuccinate lyase: argH (H16_A2925).

[Reaction sequence 16]
1. L-Serine => O-Acetyl-L-serine. L-Serine + Acetyl-CoA <=> O-Acetyl-L-serine + CoA (R00586, EC 2.3.1.30). Catalysed by serine O-acetyltransferase: cysE (H16_A1216).
2. O-Acetyl-L-serine + Hydrogen sulfide => L-Cysteine. O-Acetyl-L-serine + Hydrogen sulfide <=> L-Cysteine + Acetate (R00897, EC 2.5.1.47). Catalysed by cysteine synthase: cysK2 (H16_A1903), cysK4 (H16_B2378).

[Reaction sequence 17 (genes listed for only part of it)]
1. L-Aspartate => 4-Phospho-L-aspartate. Reaction R00480 (lysC), as in step 1 of reaction sequence 2.
2. 4-Phospho-L-aspartate => L-Aspartate 4-semialdehyde. Reaction R02291 (asd), as in step 2 of reaction sequence 2.
3. L-Aspartate 4-semialdehyde => L-Homoserine. Reaction R01773 (thrA), as in step 3 of reaction sequence 8. Alternatively: Reaction R01775 (thrA), as in step 3 of reaction sequence 8.
4. L-Homoserine => O-Succinyl-L-homoserine. Succinyl-CoA + L-Homoserine <=> CoA + O-Succinyl-L-homoserine (R01777, EC 2.3.1.46). Catalysed by homoserine O-acetyltransferase/O-succinyltransferase: metX (H16_A0211).
5. O-Succinyl-L-homoserine => L-Cystathionine. Reaction R03260. No gene is listed for this step.
6. From the product of step 3: L-Homoserine => O-Phospho-L-homoserine. Reaction R01771 (thrB), as in step 4 of reaction sequence 8.
7. O-Phospho-L-homoserine => L-Cystathionine. Reaction R13363. No gene is listed for this step.
8. L-Cystathionine => L-Homocysteine. L-Cystathionine + H2O <=> L-Homocysteine + Ammonia + Pyruvate (R01286, EC 4.4.1.13). Catalysed by cysteine-S-conjugate beta-lyase: metC (H16_A1447).
9. L-Homocysteine => L-Methionine. 5-Methyltetrahydrofolate + L-Homocysteine <=> Tetrahydrofolate + L-Methionine (R00946, EC 2.1.1.13). Catalysed by 5-methyltetrahydrofolate--homocysteine methyltransferase: bhmT (H16_A0150), metH (H16_A0151). Alternatively: 5-Methyltetrahydropteroyltri-L-glutamate + L-Homocysteine <=> Tetrahydropteroyltri-L-glutamate + L-Methionine (R04405, EC 2.1.1.14). Catalysed by 5-methyltetrahydropteroyltriglutamate--homocysteine methyltransferase: metE (H16_B1581).

[Reaction sequence 18 (genes listed for only part of it)]
1. Pyruvate => (R)-2-Methylmalate. Reaction R07399. No gene is listed for this step.
2. (R)-2-Methylmalate => 2-Methylmaleate. (R)-2-Methylmalate <=> 2-Methylmaleate + H2O (R03896, EC 4.2.1.35). Catalysed by 3-isopropylmalate/(R)-2-methylmalate dehydratase large subunit: leuC1 (H16_A1236), leuC2 (H16_A1549), leuC3 (H16_A2621), leuC4 (H16_B0052), leuC5 (H16_B2275); 3-isopropylmalate/(R)-2-methylmalate dehydratase small subunit: leuD1 (H16_A1237), leuD2 (H16_A1550), leuD3 (H16_A2620), leuD4 (H16_B0051), leuD5 (H16_B2276).
3. 2-Methylmaleate => D-erythro-3-Methylmalate. 2-Methylmaleate + H2O <=> D-erythro-3-Methylmalate (R03898, EC 4.2.1.35). Catalysed by 3-isopropylmalate/(R)-2-methylmalate dehydratase large subunit: leuC1, leuC2, leuC3, leuC4, leuC5; 3-isopropylmalate/(R)-2-methylmalate dehydratase small subunit: leuD1, leuD2, leuD3, leuD4, leuD5.
4. D-erythro-3-Methylmalate => 2-Oxobutanoate. 2-Oxobutanoate + CO2 + NADH + H+ <=> D-erythro-3-Methylmalate + NAD+ (R00994, EC 1.1.1.85). Catalysed by 3-isopropylmalate dehydrogenase: leuB3 (H16_A2619).

[Further reactions]
- N-Acetyl-L-citrulline => L-Citrulline. N-Acetyl-L-citrulline + H2O <=> Acetate + L-Citrulline (R09107, EC 3.5.1.16). Catalysed by acetylornithine deacetylase: argE1, argE2.
- L-Threonine => 2-Oxobutanoate. L-Threonine <=> 2-Oxobutanoate + Ammonia (R00996, EC 4.3.1.19). Catalysed by threonine dehydratase: h16_A0427 (H16_A0427); L-serine/L-threonine ammonia-lyase: h16_B0620 (H16_B0620).
- L-Methionine => S-Adenosyl-L-methionine. Orthophosphate + Diphosphate + S-Adenosyl-L-methionine <=> ATP + L-Methionine + H2O (R00177, EC 2.5.1.6). Catalysed by S-adenosylmethionine synthetase: metK1 (H16_A0230), metK2 (H16_A1975).
- S-Adenosyl-L-homocysteine => S-Ribosyl-L-homocysteine. S-Adenosyl-L-homocysteine + H2O <=> S-Ribosyl-L-homocysteine + Adenine (R00194, EC 3.2.2.9). Catalysed by adenosylhomocysteine nucleosidase: pfs (H16_A3337).
- D-Fructose 1,6-bisphosphate <=> D-Glyceraldehyde 3-phosphate. D-Fructose 1,6-bisphosphate <=> Glycerone phosphate + D-Glyceraldehyde 3-phosphate (R01068, EC 4.1.2.13). Catalysed by fructose-bisphosphate aldolase, class I: fbaB (H16_B0278); fructose-bisphosphate aldolase, class II: fba (H16_A0568), cbbA2 (H16_B1384), cbbAp (PHG416).
- Prephenate => L-Arogenate. Oxaloacetate + L-Arogenate <=> L-Aspartate + Prephenate (R01731, EC 2.6.1.57). Catalysed by aromatic-amino-acid transaminase: tyrB1, h16_A1494, tyrB2.
- L-Arogenate => L-Phenylalanine. L-Arogenate <=> L-Phenylalanine + H2O + CO2 (R00691, EC 4.2.1.51). Catalysed by chorismate mutase / prephenate dehydratase: pheA.
- D-Ribose 5-phosphate => 5-Phospho-alpha-D-ribose 1-diphosphate. ATP + D-Ribose 5-phosphate <=> AMP + 5-Phospho-alpha-D-ribose 1-diphosphate (R01049, EC 2.7.6.1). Catalysed by ribose-phosphate pyrophosphokinase: prsA (H16_A0372).
- L-Aspartate 4-semialdehyde => L-2,4-Diaminobutanoate. L-Glutamate + L-Aspartate 4-semialdehyde <=> 2-Oxoglutarate + L-2,4-Diaminobutanoate (R06977, EC 2.6.1.76). Catalysed by diaminobutyrate-2-oxoglutarate transaminase: h16_B1692 (H16_B1692).
- Pyruvate => Oxaloacetate. ATP + Pyruvate + HCO3- <=> ADP + Orthophosphate + Oxaloacetate (R00344, EC 6.4.1.1). Catalysed by pyruvate carboxylase: pyc (H16_A1251).
- 3-Methyl-2-oxobutanoic acid => alpha-Isopropylmalate. alpha-Isopropylmalate + CoA <=> Acetyl-CoA + 3-Methyl-2-oxobutanoic acid + H2O (R01213, EC 2.3.3.13). Catalysed by 2-isopropylmalate synthase: leuA1 (H16_A1041), leuA2 (H16_B0081).
- alpha-Isopropylmalate => (2R,3S)-3-Isopropylmalate. (2R,3S)-3-Isopropylmalate <=> alpha-Isopropylmalate (R10170, EC 4.2.1.33). Catalysed by 3-isopropylmalate/(R)-2-methylmalate dehydratase large subunit: leuC1, leuC2, leuC3, leuC4, leuC5; 3-isopropylmalate/(R)-2-methylmalate dehydratase small subunit: leuD1, leuD2, leuD3, leuD4, leuD5.
- (2R,3S)-3-Isopropylmalate => 4-Methyl-2-oxopentanoate. (2R,3S)-3-Isopropylmalate + NAD+ <=> 4-Methyl-2-oxopentanoate + CO2 + NADH + H+ (R10052, EC 1.1.1.85). Catalysed by 3-isopropylmalate dehydrogenase: leuB3.
- L-Aspartate => L-Alanine. L-Aspartate <=> L-Alanine + CO2 (R00397, EC 4.1.1.12). Catalysed by aspartate 4-decarboxylase: asdA (H16_A3009).
- L-Aspartate => L-Asparagine. ATP + L-Aspartate + L-Glutamine + H2O <=> AMP + Diphosphate + L-Asparagine + L-Glutamate (R00578, EC 6.3.5.4). Catalysed by asparagine synthase (glutamine-hydrolysing): h16_A3223 (H16_A3223).
- L-Glutamate => L-Glutamine. ATP + L-Glutamate + Ammonia <=> ADP + Orthophosphate + L-Glutamine (R00253, EC 6.3.1.2). Catalysed by glutamine synthetase: glnA2 (H16_B0618), glnA3 (H16_B2191).
- L-Glutamine => L-Glutamate. 2 L-Glutamate + NADP+ <=> L-Glutamine + 2-Oxoglutarate + NADPH + H+ (R00114, EC 1.4.1.13). Catalysed by glutamate synthase (NADPH) large chain: gltB1 (H16_A3431); glutamate synthase (NADPH) small chain: gltD (H16_A3430).
- L-Threonine <=> Glycine. L-Threonine <=> Glycine + Acetaldehyde (R00751, EC 4.1.2.48). Catalysed by threonine aldolase: ltaA (H16_A2762).
- Glycine <=> L-Serine. 5,10-Methylenetetrahydrofolate + Glycine + H2O <=> Tetrahydrofolate + L-Serine (R00945, EC 2.1.2.1). Catalysed by glycine hydroxymethyltransferase: glyA (H16_A2834).
- L-Serine => Pyruvate. L-Serine <=> Pyruvate + Ammonia (R00220, EC 4.3.1.17, 4.3.1.19). Catalysed by L-serine dehydratase: sdaA (H16_A3622); threonine dehydratase: h16_A0427; L-serine/L-threonine ammonia-lyase: h16_B0620.
- L-Ornithine => L-Proline. L-Ornithine <=> L-Proline + Ammonia (R00671, EC 4.3.1.12). Catalysed by ornithine cyclodeaminase: h16_A0689 (H16_A0689).
- 2-Oxoglutarate <=> L-Glutamate. L-Alanine + 2-Oxoglutarate <=> Pyruvate + L-Glutamate (R00258, EC 2.6.1.2). Catalysed by alanine-synthesizing transaminase: h16_A2267 (H16_A2267).
- (S)-1-Pyrroline-5-carboxylate => L-Proline. L-Proline + NAD+ <=> (S)-1-Pyrroline-5-carboxylate + NADH + H+ (R01248, EC 1.5.1.2). Catalysed by pyrroline-5-carboxylate reductase: proC.
- O-Phospho-L-serine => L-Cysteine. O-Phospho-L-serine + Hydrogen sulfide <=> L-Cysteine + Orthophosphate (R07274, EC 2.5.1.47). Catalysed by cysteine synthase: cysK2, cysK4.
- L-Phenylalanine => L-Tyrosine. Tetrahydrobiopterin + L-Phenylalanine + Oxygen <=> Dihydrobiopterin + L-Tyrosine + H2O (R01795, EC 1.14.16.1). Catalysed by phenylalanine-4-hydroxylase: phhA (H16_A3678).
- O-Acetyl-L-serine => S-Sulfo-L-cysteine. O-Acetyl-L-serine + Thiosulfate <=> S-Sulfo-L-cysteine + Acetate (R03132, EC 2.5.1.144). Catalysed by S-sulfo-L-cysteine synthase (O-acetyl-L-serine-dependent): cysK1 (H16_A0807).
- L-Histidinol => L-Histidine. L-Histidinol + 2 NAD+ + H2O <=> L-Histidine + 2 NADH + 2 H+ (R01158, EC 1.1.1.23). Catalysed by histidinol dehydrogenase: hisD.
- L-Leucine <=> 4-Methyl-2-oxopentanoate. L-Leucine + 2-Oxoglutarate <=> 4-Methyl-2-oxopentanoate + L-Glutamate (R01090, EC 2.6.1.42). Catalysed by branched-chain amino acid aminotransferase: h16_A0561.

The pathway described above: Biosynthesis of amino acids - Cupriavidus necator H16
KEGG pathway reh01230
Class: Pathway map

This map presents a modular architecture of the biosynthesis pathways of twenty amino acids, which may be viewed as consisting of the core part and its extensions. The core part is the KEGG module for conversion of three-carbon compounds from glyceraldehyde-3P to pyruvate, together with the pathways around serine and glycine. This KEGG module is the most conserved one in the KEGG MODULE database and is found in almost all the completely sequenced genomes. The extensions are the pathways containing the reaction modules RM001, RM033, RM032, and RM002 for biosynthesis of branched-chain amino acids (left) and basic amino acids (bottom), and the pathways for biosynthesis of histidine and aromatic amino acids (top right). It is interesting to note that the so-called essential amino acids that cannot be synthesized in human and other organisms generally appear in these extensions. Furthermore, the bottom extension of basic amino acids appears to be most divergent containing multiple pathways for lysine biosynthesis and multiple gene sets for arginine biosynthesis.

[Modules complete in this genome]
- Valine/isoleucine biosynthesis, pyruvate => valine / 2-oxobutanoate => isoleucine (M00019)
- Serine biosynthesis, glycerate-3P => serine (M00020)
- Cysteine biosynthesis, serine => cysteine (M00021)
- Shikimate pathway, phosphoenolpyruvate + erythrose-4P => chorismate (M00022)
- Tryptophan biosynthesis, chorismate => tryptophan (M00023)
- Phenylalanine biosynthesis, chorismate => phenylpyruvate => phenylalanine (M00024)
- Tyrosine biosynthesis, chorismate => HPP => tyrosine (M00025)
- Histidine biosynthesis, PRPP => histidine (M00026)
- Ornithine biosynthesis, glutamate => ornithine (M00028)
- Citrate cycle, first carbon oxidation, oxaloacetate => 2-oxoglutarate (M00010)
- Glycolysis, core module involving three-carbon compounds (M00002)
- PRPP biosynthesis, ribose-5P => PRPP (M00005)
- Pentose phosphate pathway, non-oxidative phase, fructose-6P => ribose-5P (M00007)
- Proline biosynthesis, glutamate => proline (M00015)
- Lysine biosynthesis, succinyl-DAP pathway, aspartate => lysine (M00016)
- Threonine biosynthesis, aspartate => homoserine => threonine (M00018)
- Isoleucine biosynthesis, threonine => 2-oxobutanoate => isoleucine (M00570)
- Leucine biosynthesis, 2-oxoisovalerate => 2-oxoisocaproate (M00432)
- Arginine biosynthesis, ornithine => arginine (M00844)
